model_modified (SysBioChalmers/EnzymeConstrained_humanModels): Beta oxidation of even-chain fatty acids (peroxisomal)
Organism: Homo sapiens
32 reactions and 9 genes.

1. HMR 3053 (HMR_3053)
   12,15,18,21-tetracosatetraenoyl-CoA + 11 CoA + 11 H2O + 11 NAD+ + 7 O2 => 12 acetyl-CoA + 11 H+ + 7 H2O2 + 11 NADH  (peroxisome)

2. Acyl Coenzyme A Oxidase (HMR_3057), EC 1.3.3.6
   hexacosanoyl-CoA + O2 => (2E)-hexacosenoyl-CoA + H2O2  (peroxisome)
   Genes: ACOX3 or ACOX1
   Evidence: PMID 7876265, 17458872

3. Acyl Coenzyme A Oxidase (HMR_3062), EC 1.3.3.6
   O2 + tetracosanoyl-CoA => (2E)-tetracosenoyl-CoA + H2O2  (peroxisome)
   Genes: ACOX3 or ACOX1

4. Enoyl Coenzyme A Hydratase (HMR_3063), EC 4.2.1.17
   (2E)-tetracosenoyl-CoA + H2O => 3-hydroxytetracosanoyl-CoA  (peroxisome)
   Genes: HADHA and EHHADH and ECI1 and ECI2

5. 3-Hydroxyacyl Coenzyme A Dehydrogenase (HMR_3064), EC 1.1.1.35, 1.1.1.211
   3-hydroxytetracosanoyl-CoA + NAD+ => 3-oxotetracosanoyl-CoA + H+ + NADH  (peroxisome)
   Genes: ACAA1 and EHHADH and HSD17B4

6. Acetyl Coenzyme A C-Acyltransferase (HMR_3065), EC 2.3.1.16
   3-oxotetracosanoyl-CoA + CoA => acetyl-CoA + docosanoyl-CoA  (peroxisome)
   Genes: ACAA1 and MYO5B

7. Acyl Coenzyme A Oxidase (HMR_3066), EC 1.3.3.6
   docosanoyl-CoA + O2 => (2E)-docosenoyl-CoA + H2O2  (peroxisome)
   Genes: ACOX3 or ACOX1

8. Acyl Coenzyme A Oxidase (HMR_3070), EC 1.3.3.6
   eicosanoyl-CoA + O2 => (2E)-eicosenoyl-CoA + H2O2  (peroxisome)
   Genes: ACOX3 or ACOX1

9. HMR_3074, EC 1.3.3.6
   O2 + stearoyl-CoA => (2E)-octadecenoyl-CoA + H2O2  (peroxisome)
   Genes: ACOX3 or ACOX1

10. HMR_3078, EC 1.3.3.6
   O2 + palmitoyl-CoA => (2E)-hexadecenoyl-CoA + H2O2  (peroxisome)
   Genes: ACOX3 or ACOX1
   Evidence: PMID 17603022, 6240978, 7876265

11. HMR_3079, EC 4.2.1.17
   (2E)-hexadecenoyl-CoA + H2O => (S)-3-hydroxyhexadecanoyl-CoA  (peroxisome)
   Genes: HADHA and EHHADH and ECI1 and ECI2
   Evidence: PMID 8012501, 8188243

12. HMR_3080, EC 1.1.1.35, 1.1.1.211
   (S)-3-hydroxyhexadecanoyl-CoA + NAD+ => 3-oxopalmitoyl-CoA + H+ + NADH  (peroxisome)
   Genes: ACAA1 and EHHADH and HSD17B4
   Evidence: PMID 10231530, 10329704, 1550553, 1651711, 7150615, 8188243, 8687463, 9553139

13. HMR_3081, EC 2.3.1.16
   3-oxopalmitoyl-CoA + CoA => acetyl-CoA + myristoyl-CoA  (peroxisome)
   Genes: ACAA1 and MYO5B
   Evidence: PMID 10706581, 1121274, 1679347, 3194209, 6378901, 8241273

14. HMR_3082, EC 1.3.3.6
   myristoyl-CoA + O2 => (2E)-tetradecenoyl-CoA + H2O2  (peroxisome)
   Genes: ACOX3 or ACOX1
   Evidence: PMID 17603022, 6240978, 7876265

15. HMR_3083, EC 4.2.1.17
   (2E)-tetradecenoyl-CoA + H2O => (S)-3-hydroxytetradecanoyl-CoA  (peroxisome)
   Genes: HADHA and EHHADH and ECI1 and ECI2
   Evidence: PMID 8012501, 8188243

16. HMR_3084, EC 1.1.1.35, 1.1.1.211
   (S)-3-hydroxytetradecanoyl-CoA + NAD+ => 3-oxotetradecanoyl-CoA + H+ + NADH  (peroxisome)
   Genes: ACAA1 and EHHADH and HSD17B4
   Evidence: PMID 10231530, 10329704, 1550553, 1651711, 7150615, 8188243, 8687463, 9553139

17. HMR_3085, EC 2.3.1.16
   3-oxotetradecanoyl-CoA + CoA => acetyl-CoA + lauroyl-CoA  (peroxisome)
   Genes: ACAA1 and MYO5B
   Evidence: PMID 1121274, 1679347, 3194209, 6378901, 8241273

18. HMR_3086, EC 1.3.3.6
   lauroyl-CoA + O2 => (2E)-dodecenoyl-CoA + H2O2  (peroxisome)
   Genes: ACOX3 or ACOX1
   Evidence: PMID 17603022, 6240978, 7876265

19. HMR_3087, EC 4.2.1.17
   (2E)-dodecenoyl-CoA + H2O => (S)-3-hydroxydodecanoyl-CoA  (peroxisome)
   Genes: HADHA and EHHADH and ECI1 and ECI2
   Evidence: PMID 8012501, 8188243

20. HMR_3088, EC 1.1.1.35, 1.1.1.211
   (S)-3-hydroxydodecanoyl-CoA + NAD+ => 3-oxododecanoyl-CoA + H+ + NADH  (peroxisome)
   Genes: ACAA1 and EHHADH and HSD17B4
   Evidence: PMID 10231530, 10329704, 1550553, 1651711, 7150615, 8188243, 8687463, 9553139

21. HMR_3089, EC 2.3.1.16
   3-oxododecanoyl-CoA + CoA => acetyl-CoA + decanoyl-CoA  (peroxisome)
   Genes: ACAA1 and MYO5B
   Evidence: PMID 1121274, 1679347, 3194209, 6378901, 8241273

22. HMR_3090, EC 1.3.3.6
   decanoyl-CoA + O2 => (2E)-decenoyl-CoA + H2O2  (peroxisome)
   Genes: ACOX3 or ACOX1
   Evidence: PMID 17603022, 6240978, 7876265

23. Acyl Coenzyme A Oxidase (HMR_3094), EC 1.3.3.6
   O2 + octanoyl-CoA => (2E)-octenoyl-CoA + H2O2  (peroxisome)
   Genes: ACOX3 or ACOX1
   Evidence: PMID 13295225, 3597357

24. Enoyl Coenzyme A Hydratase (HMR_3095), EC 4.2.1.17
   (2E)-octenoyl-CoA + H2O => (S)-hydroxyoctanoyl-CoA  (peroxisome)
   Genes: HADHA and EHHADH and ECI1 and ECI2
   Evidence: PMID 8012501, 8188243, 13295248

25. 3-Hydroxyacyl Coenzyme A Dehydrogenase (HMR_3096), EC 1.1.1.35, 1.1.1.211
   (S)-hydroxyoctanoyl-CoA + NAD+ => 3-oxooctanoyl-CoA + H+ + NADH  (peroxisome)
   Genes: ACAA1 and EHHADH and HSD17B4
   Evidence: PMID 10231530, 10329704, 1550553, 1651711, 7150615, 8188243, 8687463, 9553139

26. Acetyl Coenzyme A C-Acyltransferase (HMR_3097), EC 2.3.1.16
   3-oxooctanoyl-CoA + CoA => acetyl-CoA + hexanoyl-CoA  (peroxisome)
   Genes: ACAA1 and MYO5B
   Evidence: PMID 1121274, 1679347, 3194209, 6378901, 8241273, 1550553

27. Acyl Coenzyme A Oxidase (HMR_3098), EC 1.3.3.6
   hexanoyl-CoA + O2 => (2E)-hexenoyl-CoA + H2O2  (peroxisome)
   Genes: ACOX3 or ACOX1
   Evidence: PMID 13295225, 3597357

28. Enoyl Coenzyme A Hydratase (HMR_3099), EC 4.2.1.17
   (2E)-hexenoyl-CoA + H2O => (S)-hydroxyhexanoyl-CoA  (peroxisome)
   Genes: HADHA and EHHADH and ECI1 and ECI2
   Evidence: PMID 8012501, 8188243

29. 3-Hydroxyacyl Coenzyme A Dehydrogenase (HMR_3100), EC 1.1.1.35, 1.1.1.211
   (S)-hydroxyhexanoyl-CoA + NAD+ => 3-oxohexanoyl-CoA + H+ + NADH  (peroxisome)
   Genes: ACAA1 and EHHADH and HSD17B4
   Evidence: PMID 10231530, 10329704, 1550553, 1651711, 7150615, 8188243, 8687463, 9553139

30. Acetyl Coenzyme A C-Acyltransferase (HMR_3101), EC 2.3.1.16
   3-oxohexanoyl-CoA + CoA => acetyl-CoA + butyryl-CoA  (peroxisome)
   Genes: ACAA1 and MYO5B
   Evidence: PMID 10806397, 1121274, 1679347, 1735445, 1979337, 2048733, 3194209, 6378901, 8241273, 1550553

31. Acyl Coenzyme A Oxidase (HMR_3102), EC 1.3.3.6
   butyryl-CoA + O2 => crotonyl-CoA + H2O2  (peroxisome)
   Genes: ACOX3 or ACOX1
   Evidence: PMID 13295225, 3597357

32. HMR 3055 (HMR_3055)
   (9Z,12Z,15Z,18Z)-tetracosatetraenoyl-CoA + 11 CoA + 11 H2O + 11 NAD+ + 11 O2 => 12 acetyl-CoA + 3 H+ + 11 H2O2 + 11 NADH  (peroxisome)

Genes: ACOX3, ACOX1, HADHA, EHHADH, ECI1, ECI2, ACAA1, HSD17B4, MYO5B